Pathway: Microbial metabolism in diverse environments - Streptomyces auratus (part 2 of 2)
KEGG pathway sauh01120
Organism: Streptomyces auratus (Prokaryotes > Bacteria > Actinomycetota > Streptomyces)
Derived from the reference map by orthology, which does not show that the pathway is active here.

Further reactions
  Uroporphyrinogen III <=> Precorrin 2. 2 S-Adenosyl-L-methionine + Uroporphyrinogen III <=> 2 S-Adenosyl-L-homocysteine + Precorrin 2 (R03194, EC 2.1.1.107). Catalysed by uroporphyrin-III C-methyltransferase / precorrin-2 dehydrogenase / sirohydrochlorin ferrochelatase: cobA (SU9_005505); uroporphyrinogen III methyltransferase / synthase: SU9_015495.
  Precorrin 2 <=> Sirohydrochlorin. Precorrin 2 + NAD+ <=> Sirohydrochlorin + NADH + H+ (R03947, EC 1.3.1.76). Catalysed by uroporphyrin-III C-methyltransferase / precorrin-2 dehydrogenase / sirohydrochlorin ferrochelatase: cobA.
  3-Phospho-D-glycerate <=> 3-Phosphonooxypyruvate. 3-Phospho-D-glycerate + NAD+ <=> 3-Phosphonooxypyruvate + NADH + H+ (R01513, EC 1.1.1.95). Catalysed by D-3-phosphoglycerate dehydrogenase / 2-oxoglutarate reductase: SU9_024825.
  D-Fructose 6-phosphate <=> D-Erythrose 4-phosphate. D-Fructose 6-phosphate + Orthophosphate <=> Acetyl phosphate + D-Erythrose 4-phosphate + H2O (R00761, EC 4.1.2.22). Catalysed by xylulose-5-phosphate/fructose-6-phosphate phosphoketolase: SU9_004005.
  D-Fructose 6-phosphate <=> D-Fructose 1,6-bisphosphate. Diphosphate + D-Fructose 6-phosphate <=> Orthophosphate + D-Fructose 1,6-bisphosphate (R00764, EC 2.7.1.90). Catalysed by ATP-dependent phosphofructokinase / diphosphate-dependent phosphofructokinase: SU9_008495, SU9_024305, SU9_031785.
  D-Ribose 5-phosphate <=> 5-Phospho-alpha-D-ribose 1-diphosphate. ATP + D-Ribose 5-phosphate <=> AMP + 5-Phospho-alpha-D-ribose 1-diphosphate (R01049, EC 2.7.6.1). Catalysed by ribose-phosphate pyrophosphokinase: SU9_013445.
  L-Serine <=> 5,10-Methylenetetrahydromethanopterin. L-Serine + 5,6,7,8-Tetrahydromethanopterin <=> 5,10-Methylenetetrahydromethanopterin + Glycine + H2O (R09099, EC 2.1.2.1). Catalysed by glycine hydroxymethyltransferase: SU9_021045, SU9_023980, SU9_024515, SU9_033340.
  2-Phospho-D-glycerate <=> 3-Phospho-D-glycerate (R01518, EC 5.4.2.11). Catalysed by 2,3-bisphosphoglycerate-dependent phosphoglycerate mutase: SU9_019935.
  alpha-D-Glucose 6-phosphate <=> beta-D-Fructose 6-phosphate (R02740, EC 5.3.1.9). Catalysed by glucose-6-phosphate isomerase: pgi.
  Homogentisate <=> 4-Maleylacetoacetate. Homogentisate + Oxygen <=> 4-Maleylacetoacetate (R02519, EC 1.13.11.5). Catalysed by homogentisate 1,2-dioxygenase: hmgA (SU9_006420).
  Maleylpyruvate <=> 3-Fumarylpyruvate (R03868, EC 5.2.1.4). Catalysed by maleylpyruvate isomerase: SU9_007675.
  4-Hydroxybenzoate <=> Phenol. 4-Hydroxybenzoate <=> Phenol + CO2 (R01238, EC 4.1.1.61). Catalysed by flavin prenyltransferase: SU9_015300.
  Formate <=> CO2. Formate + NAD+ <=> H+ + CO2 + NADH (R00519, EC 1.17.1.9). Catalysed by formate dehydrogenase subunit gamma: SU9_006260.
  4-Hydroxybenzoate <=> 3,4-Dihydroxybenzoate. 4-Hydroxybenzoate + Oxygen + NADPH + H+ <=> 3,4-Dihydroxybenzoate + NADP+ + H2O (R01298, EC 1.14.13.2). Catalysed by p-hydroxybenzoate 3-monooxygenase: SU9_004295.
  S-(Hydroxymethyl)glutathione <=> S-Formylglutathione. S-(Hydroxymethyl)glutathione + NAD+ <=> S-Formylglutathione + NADH + H+ (R06983, EC 1.1.1.284). Catalysed by S-(hydroxymethyl)glutathione dehydrogenase / alcohol dehydrogenase: SU9_006400, SU9_009395.
  D-Gluconic acid <=> 6-Phospho-D-gluconate. ATP + D-Gluconic acid <=> ADP + 6-Phospho-D-gluconate (R01737, EC 2.7.1.12). Catalysed by gluconokinase: SU9_021460.
  L-Aspartate 4-semialdehyde <=> (2S,4S)-4-Hydroxy-2,3,4,5-tetrahydrodipicolinate. L-Aspartate 4-semialdehyde + Pyruvate <=> (2S,4S)-4-Hydroxy-2,3,4,5-tetrahydrodipicolinate + H2O (R10147, EC 4.3.3.7). Catalysed by 4-hydroxy-tetrahydrodipicolinate synthase: dapA (SU9_007460), SU9_009150, dapA (SU9_025800).
  L-2,4-Diaminobutanoate <=> 1,3-Diaminopropane. L-2,4-Diaminobutanoate <=> 1,3-Diaminopropane + CO2 (R07650, EC 4.1.1.86). Catalysed by L-2,4-diaminobutyrate decarboxylase: SU9_007905.
  Ectoine <=> 5-Hydroxyectoine. Ectoine + 2-Oxoglutarate + Oxygen <=> 5-Hydroxyectoine + Succinate + CO2 (R08050, EC 1.14.11.55). Catalysed by ectoine hydroxylase: thpD (SU9_007375).
  3-Hydroxypimeloyl-CoA <=> 3-Oxopimeloyl-CoA. 3-Hydroxypimeloyl-CoA + NAD+ <=> 3-Oxopimeloyl-CoA + NADH + H+ (R05305, EC 1.1.1.35). Catalysed by 3-hydroxyacyl-CoA dehydrogenase / enoyl-CoA hydratase / 3-hydroxybutyryl-CoA epimerase: SU9_029255.
  3-Oxopimeloyl-CoA <=> Glutaryl-CoA. 3-Oxopimeloyl-CoA + CoA <=> Glutaryl-CoA + Acetyl-CoA (R05586, EC 2.3.1.16). Catalysed by acetyl-CoA acyltransferase: SU9_002450, SU9_009530, SU9_009430, SU9_027210.
  Xanthine <=> Urate. Xanthine + NAD+ + H2O <=> Urate + NADH + H+ (R02103, EC 1.17.1.4). Catalysed by xanthine dehydrogenase YagR molybdenum-binding subunit: SU9_001425, SU9_027890, SU9_030375, SU9_032565; xanthine dehydrogenase YagS FAD-binding subunit: SU9_001420, SU9_027885, SU9_030370, SU9_032560; xanthine dehydrogenase YagT iron-sulfur-binding subunit: SU9_001415, SU9_027880, SU9_030365, SU9_032555.
  Urate <=> 5-Hydroxyisourate. Urate + Oxygen + H2O <=> 5-Hydroxyisourate + Hydrogen peroxide (R02106, EC 1.7.3.3). Catalysed by urate oxidase: pucL (SU9_028245).
  5-Hydroxyisourate <=> 5-Hydroxy-2-oxo-4-ureido-2,5-dihydro-1H-imidazole-5-carboxylate. 5-Hydroxyisourate + H2O <=> 5-Hydroxy-2-oxo-4-ureido-2,5-dihydro-1H-imidazole-5-carboxylate (R06601, EC 3.5.2.17). Catalysed by 5-hydroxyisourate hydrolase: uraH (SU9_028240).
  5-Hydroxy-2-oxo-4-ureido-2,5-dihydro-1H-imidazole-5-carboxylate <=> (S)-Allantoin. 5-Hydroxy-2-oxo-4-ureido-2,5-dihydro-1H-imidazole-5-carboxylate <=> (S)-Allantoin + CO2 (R06604, EC 4.1.1.97). Catalysed by 2-oxo-4-hydroxy-4-carboxy-5-ureidoimidazoline decarboxylase: SU9_021410, uraD (SU9_028235).
  (S)-Allantoin <=> Allantoate. (S)-Allantoin + H2O <=> Allantoate (R02425, EC 3.5.2.5). Catalysed by allantoinase: allB (SU9_028295).
  Allantoate <=> (S)-Ureidoglycolate + Urea. Allantoate + H2O <=> (S)-Ureidoglycolate + Urea (R02422, EC 3.5.3.4). Catalysed by allantoicase: alc (SU9_011070).
  Urea <=> HCO3- + Ammonia. Urea + 2 H2O <=> HCO3- + 2 Ammonia (R13420, EC 3.5.1.5). Catalysed by urease subunit alpha: ureC (SU9_000465), SU9_024890, SU9_031710; urease subunit beta: SU9_031705; urease subunit gamma: SU9_031700; urease subunit gamma/beta: SU9_000470, ureA (SU9_024885).
  Ammonia <=> L-Glutamine. ATP + L-Glutamate + Ammonia <=> ADP + Orthophosphate + L-Glutamine (R00253, EC 6.3.1.2). Catalysed by glutamine synthetase: SU9_005845, glnA (SU9_008860), SU9_008905, glnA (SU9_009045), SU9_011445, SU9_029620.
  1,3,7-Trimethyluric acid <=> 3,6,8-Trimethylallantoin. 1,3,7-Trimethyluric acid + Oxygen + 2 H2O <=> 3,6,8-Trimethylallantoin + CO2 + Hydrogen peroxide (R07981, EC 1.7.3.3). Catalysed by urate oxidase: pucL.
  Acrylic acid <=> Acrylamide. Acrylic acid + Ammonia <=> Acrylamide + H2O (R05551, EC 3.5.1.4). Catalysed by amidase: SU9_006360, SU9_028570.
  Acrylamide <=> Acrylonitrile. Acrylamide <=> Acrylonitrile + H2O (R05379, EC 4.2.1.84). Catalysed by nitrile hydratase subunit alpha: SU9_008110.
  O-Succinyl-L-homoserine + Hydrogen sulfide <=> L-Homocysteine + Succinate (R01288, EC 2.5.1.48). Catalysed by cystathionine gamma-synthase: SU9_002740, SU9_022040.
  Hydrogen sulfide <=> Polysulfide. n Hydrogen sulfide + n Quinone <=> Polysulfide + n Hydroquinone (R10152, EC 1.8.5.4). Catalysed by sulfide:quinone oxidoreductase: SU9_013860.
  Anthranilate <=> Anthraniloyl-CoA. ATP + Anthranilate + CoA <=> AMP + Diphosphate + Anthraniloyl-CoA (R00982, EC 6.2.1.32). Catalysed by 2-aminobenzoate-CoA ligase: SU9_026900.
  Anthraniloyl-CoA <=> 2-Amino-5-oxocyclohex-1-enecarbonyl-CoA. Anthraniloyl-CoA + Oxygen + 2 NADH + 2 H+ <=> 2-Amino-5-oxocyclohex-1-enecarbonyl-CoA + H2O + 2 NAD+ (R03998, EC 1.14.13.40). Catalysed by anthraniloyl-CoA monooxygenase: SU9_026865.
  Anthraniloyl-CoA <=> 2-Amino-5-oxocyclohex-1-enecarbonyl-CoA. Anthraniloyl-CoA + Oxygen + 2 NADPH + 2 H+ <=> 2-Amino-5-oxocyclohex-1-enecarbonyl-CoA + H2O + 2 NADP+ (R03999, EC 1.14.13.40). Catalysed by anthraniloyl-CoA monooxygenase: SU9_026865.
  Thiosulfate <=> Sulfite. Thiosulfate + Cyanide ion <=> Sulfite + Thiocyanate (R01931, EC 2.8.1.1). Catalysed by thiosulfate/3-mercaptopyruvate sulfurtransferase: SU9_019755, SU9_026290.
  D-Glucose 1-phosphate <=> UDP-glucose. UTP + D-Glucose 1-phosphate <=> Diphosphate + UDP-glucose (R00289, EC 2.7.7.9). Catalysed by UTP--glucose-1-phosphate uridylyltransferase: galU (SU9_013775).
  UDP-glucose <=> UDP-glucuronate. UDP-glucose + H2O + 2 NAD+ <=> UDP-glucuronate + 2 NADH + 2 H+ (R00286, EC 1.1.1.22). Catalysed by UDPglucose 6-dehydrogenase: SU9_013050.
  O-Phospho-L-serine <=> L-Serine. O-Phospho-L-serine + H2O <=> L-Serine + Orthophosphate (R00582, EC 3.1.3.3). Catalysed by phosphoserine phosphatase: serB (SU9_007005), SU9_017435.
  (R)-Lactate <=> Pyruvate. (R)-Lactate + NAD+ <=> Pyruvate + NADH + H+ (R00704, EC 1.1.1.28). Catalysed by D-lactate dehydrogenase: SU9_008490.
  Ethanol <=> Acetaldehyde. Ethanol + NADP+ <=> Acetaldehyde + NADPH + H+ (R00746, EC 1.1.1.2). Catalysed by alcohol dehydrogenase (NADP+): SU9_018130.
  Ethanol <=> Acetaldehyde. Ethanol + NAD+ <=> Acetaldehyde + NADH + H+ (R00754, EC 1.1.1.1). Catalysed by S-(hydroxymethyl)glutathione dehydrogenase / alcohol dehydrogenase: SU9_006400, SU9_009395; alcohol dehydrogenase, propanol-preferring: SU9_002300.
  D-Fructose 1-phosphate <=> Glycerone phosphate. D-Fructose 1-phosphate <=> Glycerone phosphate + D-Glyceraldehyde (R02568, EC 4.1.2.13). Catalysed by fructose-bisphosphate aldolase, class II: fbaA, SU9_029195.
  alpha-D-Glucose <=> beta-D-Glucose (R01602, EC 5.1.3.3). Catalysed by aldose 1-epimerase: SU9_009980, SU9_016070.
  beta-D-Glucose <=> beta-D-Glucose 6-phosphate. ATP + beta-D-Glucose <=> ADP + beta-D-Glucose 6-phosphate (R01600, EC 2.7.1.2). Catalysed by glucokinase: SU9_004560, SU9_004725, SU9_008530, SU9_020085, SU9_028375.
  beta-D-Glucose <=> beta-D-Glucose 6-phosphate. Polyphosphate + beta-D-Glucose <=> Polyphosphate + beta-D-Glucose 6-phosphate (R02187, EC 2.7.1.63). Catalysed by polyphosphate glucokinase: SU9_022625.
  alpha-D-Glucose <=> alpha-D-Glucose 6-phosphate. ATP + alpha-D-Glucose <=> ADP + alpha-D-Glucose 6-phosphate (R01786, EC 2.7.1.2). Catalysed by glucokinase: SU9_004560, SU9_004725, SU9_008530, SU9_020085, SU9_028375.
  alpha-D-Glucose <=> alpha-D-Glucose 6-phosphate. Polyphosphate + alpha-D-Glucose <=> Polyphosphate + alpha-D-Glucose 6-phosphate (R02189, EC 2.7.1.63). Catalysed by polyphosphate glucokinase: SU9_022625.
  Butanoyl-CoA <=> Crotonoyl-CoA. Butanoyl-CoA + NAD+ <=> Crotonoyl-CoA + NADH + H+ (R01171, EC 1.3.1.44). Catalysed by enoyl-[acyl-carrier protein] reductase / trans-2-enoyl-CoA reductase (NAD+): fabV (SU9_001175).
  Butanoyl-CoA <=> Crotonoyl-CoA. Butanoyl-CoA + NADP+ <=> Crotonoyl-CoA + NADPH + H+ (R09738, EC 1.3.1.86). Catalysed by crotonyl-CoA reductase: ccrA (SU9_028725), ccrA (SU9_031630).
  myo-Inositol <=> 2,4,6/3,5-Pentahydroxycyclohexanone. myo-Inositol + NAD+ <=> 2,4,6/3,5-Pentahydroxycyclohexanone + NADH + H+ (R01183, EC 1.1.1.18). Catalysed by myo-inositol 2-dehydrogenase / D-chiro-inositol 1-dehydrogenase: SU9_011625, SU9_011650.
  2,4,6/3,5-Pentahydroxycyclohexanone <=> 3D-3,5/4-Trihydroxycyclohexane-1,2-dione. 2,4,6/3,5-Pentahydroxycyclohexanone <=> 3D-3,5/4-Trihydroxycyclohexane-1,2-dione + H2O (R02782, EC 4.2.1.44). Catalysed by inosose dehydratase: SU9_011620.
  3D-3,5/4-Trihydroxycyclohexane-1,2-dione <=> 5-Deoxy-D-glucuronate. 3D-3,5/4-Trihydroxycyclohexane-1,2-dione + H2O <=> 5-Deoxy-D-glucuronate (R08603, EC 3.7.1.22). Catalysed by 3D-(3,5/4)-trihydroxycyclohexane-1,2-dione acylhydrolase (decyclizing): iolD (SU9_011600).
  5-Deoxy-D-glucuronate <=> 2-Deoxy-5-keto-D-gluconic acid (R08503, EC 5.3.1.30). Catalysed by 5-deoxy-glucuronate isomerase: iolB (SU9_011605).
  2-Deoxy-5-keto-D-gluconic acid <=> 2-Deoxy-5-keto-D-gluconic acid 6-phosphate. 2-Deoxy-5-keto-D-gluconic acid + ATP <=> 2-Deoxy-5-keto-D-gluconic acid 6-phosphate + ADP (R05661, EC 2.7.1.92). Catalysed by 5-dehydro-2-deoxygluconokinase: iolC (SU9_011615).
  Benzoyl phosphate <=> Benzoate. Benzoyl phosphate + H2O <=> Benzoate + Orthophosphate (R01421, EC 3.6.1.7). Catalysed by acylphosphatase: SU9_025175, SU9_030390.
  Cholesterol <=> Cholest-4-en-3-one. Cholesterol + Oxygen <=> Cholest-4-en-3-one + Hydrogen peroxide (R01459, EC 1.1.3.6). Catalysed by cholesterol oxidase: SU9_020630.
  Cholest-4-en-3-one <=> Delta4-Dafachronic acid. Cholest-4-en-3-one + 6 Reduced ferredoxin + 6 H+ + 3 Oxygen <=> Delta4-Dafachronic acid + 6 Oxidized ferredoxin + 4 H2O (R11357, EC 1.14.15.29). Catalysed by cholest-4-en-3-one 26-monooxygenase: SU9_009535, SU9_027555.
  Delta4-Dafachronic acid <=> (25S)-3-Oxocholest-4-en-26-oyl-CoA. ATP + Delta4-Dafachronic acid + CoA <=> AMP + Diphosphate + (25S)-3-Oxocholest-4-en-26-oyl-CoA (R10770, EC 6.2.1.42). Catalysed by 3-oxocholest-4-en-26-oate---CoA ligase: SU9_003860.
  (25S)-3-Oxocholest-4-en-26-oyl-CoA <=> 3-Oxocholest-4,24-dien-26-oyl-CoA. (25S)-3-Oxocholest-4-en-26-oyl-CoA + Acceptor <=> 3-Oxocholest-4,24-dien-26-oyl-CoA + Reduced acceptor (R13463, EC 1.3.99.-). Catalysed by 3-oxocholest-4-en-26-oyl-CoA dehydrogenase alpha subunit: SU9_003925, SU9_017810; 3-oxocholest-4-en-26-oyl-CoA dehydrogenase beta subunit: SU9_016990, SU9_017820.
  (25R)-3-Oxocholest-4-en-26-oate <=> (25R)-3-Oxocholest-4-en-26-oyl-CoA. (25R)-3-Oxocholest-4-en-26-oate + ATP + CoA <=> (25R)-3-Oxocholest-4-en-26-oyl-CoA + AMP + Diphosphate (R13461, EC 6.2.1.42). Catalysed by 3-oxocholest-4-en-26-oate---CoA ligase: SU9_003860.
  Pyridoxine <=> Pyridoxal. Pyridoxine + NADP+ <=> Pyridoxal + NADPH + H+ (R01708, EC 1.1.1.65). Catalysed by pyridoxine 4-dehydrogenase: SU9_003830.
  Pyridoxamine <=> Pyridoxal. Pyridoxamine + H2O + Oxygen <=> Pyridoxal + Ammonia + Hydrogen peroxide (R01710, EC 1.4.3.5). Catalysed by pyridoxamine 5'-phosphate oxidase: SU9_014375, pdxH (SU9_020520).
  Pyridoxine <=> Pyridoxal. Pyridoxine + Oxygen <=> Pyridoxal + Hydrogen peroxide (R01711, EC 1.4.3.5). Catalysed by pyridoxamine 5'-phosphate oxidase: SU9_014375, pdxH.
  L-Homoserine <=> O-Phospho-L-homoserine. ATP + L-Homoserine <=> ADP + O-Phospho-L-homoserine (R01771, EC 2.7.1.39). Catalysed by homoserine kinase: SU9_023940.
  O-Phospho-L-homoserine <=> L-Threonine. O-Phospho-L-homoserine + H2O <=> L-Threonine + Orthophosphate (R01466, EC 4.2.3.1). Catalysed by threonine synthase: SU9_020120, SU9_023935.
  L-Threonine <=> Glycine. L-Threonine <=> Glycine + Acetaldehyde (R00751, EC 4.1.2.48). Catalysed by threonine aldolase: SU9_004615.
  L-Homoserine <=> L-Aspartate 4-semialdehyde. L-Homoserine + NAD+ <=> L-Aspartate 4-semialdehyde + NADH + H+ (R01773, EC 1.1.1.3). Catalysed by homoserine dehydrogenase: SU9_023930.
  L-Homoserine <=> L-Aspartate 4-semialdehyde. L-Homoserine + NADP+ <=> L-Aspartate 4-semialdehyde + NADPH + H+ (R01775, EC 1.1.1.3). Catalysed by homoserine dehydrogenase: SU9_023930.
  3-[(3aS,4S,7aS)-7a-Methyl-1,5-dioxo-octahydro-1H-inden-4-yl]propanoate <=> 3-[(3aS,4S,7aS)-7a-Methyl-1,5-dioxo-octahydro-1H-inden-4-yl]propanoyl-CoA. ATP + 3-[(3aS,4S,7aS)-7a-Methyl-1,5-dioxo-octahydro-1H-inden-4-yl]propanoate + CoA <=> AMP + Diphosphate + 3-[(3aS,4S,7aS)-7a-Methyl-1,5-dioxo-octahydro-1H-inden-4-yl]propanoyl-CoA (R10769, EC 6.2.1.41). Catalysed by HIP---CoA ligase: SU9_014305.
  3-[(3aS,4S,7aS)-7a-Methyl-1,5-dioxo-octahydro-1H-inden-4-yl]propanoyl-CoA <=> 3-[(3aS,4S,5R,7aS)-5-Hydroxy-7a-methyl-1-oxooctahydro-1H-inden-4-yl]propanoyl-CoA (R13475, EC 1.1.-.-). Catalysed by hydroxylacyl dehydrogenase: SU9_002455.
  N-Succinyl-LL-2,6-diaminoheptanedioate <=> LL-2,6-Diaminoheptanedioate. N-Succinyl-LL-2,6-diaminoheptanedioate + H2O <=> Succinate + LL-2,6-Diaminoheptanedioate (R02734, EC 3.5.1.18). Catalysed by succinyl-diaminopimelate desuccinylase: SU9_022995.
  LL-2,6-Diaminoheptanedioate <=> meso-2,6-Diaminoheptanedioate (R02735, EC 5.1.1.7). Catalysed by diaminopimelate epimerase: SU9_026025.
  meso-2,6-Diaminoheptanedioate <=> L-Lysine. meso-2,6-Diaminoheptanedioate <=> L-Lysine + CO2 (R00451, EC 4.1.1.20). Catalysed by diaminopimelate decarboxylase: SU9_003985, SU9_013170, lysA (SU9_017640), lysA (SU9_023925), SU9_026995, SU9_028055.
  L-Fuculose 1-phosphate <=> (S)-Lactaldehyde + Glycerone phosphate. L-Fuculose 1-phosphate <=> Glycerone phosphate + (S)-Lactaldehyde (R02262, EC 4.1.2.17). Catalysed by L-fuculose-phosphate aldolase: SU9_007250.
  D-Fructose <=> D-Fructose 1-phosphate. Protein N(pi)-phospho-L-histidine + D-Fructose <=> Protein histidine + D-Fructose 1-phosphate (R03232, EC 2.7.1.202). Catalysed by fructose PTS system EIIBC or EIIC component: SU9_013920.
  2-Carboxy-2,5-dihydro-5-oxofuran-2-acetate <=> 2-Oxo-2,3-dihydrofuran-5-acetate. 2-Carboxy-2,5-dihydro-5-oxofuran-2-acetate <=> 2-Oxo-2,3-dihydrofuran-5-acetate + CO2 (R03470, EC 4.1.1.44). Catalysed by 3-oxoadipate enol-lactonase / 4-carboxymuconolactone decarboxylase: pcaC.
  D-Allose 6-phosphate <=> D-Allulose 6-phosphate (R09030, EC 5.3.1.6). Catalysed by ribose 5-phosphate isomerase B: SU9_011000.
  3-Hydroxy-3-(4-methylpent-3-en-1-yl)glutaryl-CoA <=> 7-Methyl-3-oxo-6-octenoyl-CoA. 3-Hydroxy-3-(4-methylpent-3-en-1-yl)glutaryl-CoA <=> 7-Methyl-3-oxo-6-octenoyl-CoA + Acetate (R08090, EC 4.1.3.4). Catalysed by hydroxymethylglutaryl-CoA lyase: SU9_011845.
  7-Methyl-3-oxo-6-octenoyl-CoA <=> 5-Methylhex-4-enoyl-CoA + Acetyl-CoA. 7-Methyl-3-oxo-6-octenoyl-CoA + CoA <=> 5-Methylhex-4-enoyl-CoA + Acetyl-CoA (R08091, EC 2.3.1.16). Catalysed by acetyl-CoA acyltransferase: SU9_002450, SU9_009530, SU9_009430, SU9_027210.
  (2E)-5-Methylhexa-2,4-dienoyl-CoA <=> 3-Hydroxy-5-methylhex-4-enoyl-CoA. (2E)-5-Methylhexa-2,4-dienoyl-CoA + H2O <=> 3-Hydroxy-5-methylhex-4-enoyl-CoA (R08093, EC 4.2.1.17). Catalysed by enoyl-CoA hydratase: SU9_024425; 3-hydroxyacyl-CoA dehydrogenase / enoyl-CoA hydratase / 3-hydroxybutyryl-CoA epimerase: SU9_029255.
  3-Hydroxy-5-methylhex-4-enoyl-CoA <=> 5-Methyl-3-oxo-4-hexenoyl-CoA. 3-Hydroxy-5-methylhex-4-enoyl-CoA + NAD+ <=> 5-Methyl-3-oxo-4-hexenoyl-CoA + NADH + H+ (R08094, EC 1.1.1.35). Catalysed by 3-hydroxyacyl-CoA dehydrogenase / enoyl-CoA hydratase / 3-hydroxybutyryl-CoA epimerase: SU9_029255.
  5-Methyl-3-oxo-4-hexenoyl-CoA <=> 3-Methylcrotonyl-CoA. 5-Methyl-3-oxo-4-hexenoyl-CoA + CoA <=> 3-Methylcrotonyl-CoA + Acetyl-CoA (R08095, EC 2.3.1.16). Catalysed by acetyl-CoA acyltransferase: SU9_002450, SU9_009530, SU9_009430, SU9_027210.
  O-Phospho-L-serine <=> 3-Phosphonooxypyruvate. O-Phospho-L-serine + 2-Oxoglutarate <=> 3-Phosphonooxypyruvate + L-Glutamate (R04173, EC 2.6.1.52). Catalysed by phosphoserine aminotransferase: serC (SU9_020390).
  2,3,4,5-Tetrahydrodipicolinate <=> (2S,4S)-4-Hydroxy-2,3,4,5-tetrahydrodipicolinate. 2,3,4,5-Tetrahydrodipicolinate + NAD+ + H2O <=> (2S,4S)-4-Hydroxy-2,3,4,5-tetrahydrodipicolinate + NADH + H+ (R04198, EC 1.17.1.8). Catalysed by 4-hydroxy-tetrahydrodipicolinate reductase: SU9_025775.
  2,3,4,5-Tetrahydrodipicolinate <=> (2S,4S)-4-Hydroxy-2,3,4,5-tetrahydrodipicolinate. 2,3,4,5-Tetrahydrodipicolinate + NADP+ + H2O <=> (2S,4S)-4-Hydroxy-2,3,4,5-tetrahydrodipicolinate + NADPH + H+ (R04199, EC 1.17.1.8). Catalysed by 4-hydroxy-tetrahydrodipicolinate reductase: SU9_025775.
  Protoanemonin <=> cis-Acetylacrylate. Protoanemonin + H2O <=> cis-Acetylacrylate (R05510, EC 3.1.1.45). Catalysed by carboxymethylenebutenolidase: SU9_001020.
  2,3,4,5-Tetrahydrodipicolinate <=> N-Succinyl-2-L-amino-6-oxoheptanedioate. Succinyl-CoA + 2,3,4,5-Tetrahydrodipicolinate + H2O <=> CoA + N-Succinyl-2-L-amino-6-oxoheptanedioate (R04365, EC 2.3.1.117). Catalysed by 2,3,4,5-tetrahydropyridine-2,6-dicarboxylate N-succinyltransferase: dapD (SU9_007470).
  N-Succinyl-LL-2,6-diaminoheptanedioate <=> N-Succinyl-2-L-amino-6-oxoheptanedioate. N-Succinyl-LL-2,6-diaminoheptanedioate + 2-Oxoglutarate <=> N-Succinyl-2-L-amino-6-oxoheptanedioate + L-Glutamate (R04475, EC 2.6.1.17). Catalysed by acetylornithine/N-succinyldiaminopimelate aminotransferase: SU9_005615; N-succinyldiaminopimelate aminotransferase: SU9_016090.
  cis-4-Carboxymethylenebut-2-en-4-olide <=> 2-Maleylacetate. cis-4-Carboxymethylenebut-2-en-4-olide + H2O <=> 2-Maleylacetate (R03893, EC 3.1.1.45). Catalysed by carboxymethylenebutenolidase: SU9_001020.
  Parathion <=> Paraoxon. Parathion + [Reduced NADPH---hemoprotein reductase] + Oxygen <=> Paraoxon + [Oxidized NADPH---hemoprotein reductase] + Sulfur + H2O (R05259, EC 1.14.14.1). Catalysed by cytochrome P450 / NADPH-cytochrome P450 reductase: SU9_029790.
  Chloroacetaldehyde <=> Chloroacetic acid. Chloroacetaldehyde + NAD+ + H2O <=> Chloroacetic acid + NADH + H+ (R05286, EC 1.2.1.3). Catalysed by aldehyde dehydrogenase (NAD+): SU9_006405, SU9_009495, SU9_019065, SU9_021700.
  trans-3-Chloro-2-propene-1-ol <=> trans-3-Chloroallyl aldehyde. trans-3-Chloro-2-propene-1-ol + NAD+ <=> trans-3-Chloroallyl aldehyde + NADH + H+ (R05233, EC 1.1.1.1). Catalysed by S-(hydroxymethyl)glutathione dehydrogenase / alcohol dehydrogenase: SU9_006400, SU9_009395; alcohol dehydrogenase, propanol-preferring: SU9_002300.
  trans-3-Chloroallyl aldehyde <=> trans-3-Chloroacrylic acid. trans-3-Chloroallyl aldehyde + H2O <=> trans-3-Chloroacrylic acid + 2 H+ (R05237, EC 1.2.1.3). Catalysed by aldehyde dehydrogenase (NAD+): SU9_006405, SU9_009495, SU9_019065, SU9_021700.
  cis-3-Chloro-2-propene-1-ol <=> cis-3-Chloroallyl aldehyde. cis-3-Chloro-2-propene-1-ol + NAD+ <=> cis-3-Chloroallyl aldehyde + NADH + H+ (R05234, EC 1.1.1.1). Catalysed by S-(hydroxymethyl)glutathione dehydrogenase / alcohol dehydrogenase: SU9_006400, SU9_009395; alcohol dehydrogenase, propanol-preferring: SU9_002300.
  cis-3-Chloroallyl aldehyde <=> cis-3-Chloroacrylic acid. cis-3-Chloroallyl aldehyde + H2O <=> cis-3-Chloroacrylic acid + 2 H+ (R05238, EC 1.2.1.3). Catalysed by aldehyde dehydrogenase (NAD+): SU9_006405, SU9_009495, SU9_019065, SU9_021700.
  Benzoylacetyl-CoA <=> Benzoyl-CoA. Benzoylacetyl-CoA + CoA <=> Benzoyl-CoA + Acetyl-CoA (R05506, EC 2.3.1.16). Catalysed by acetyl-CoA acyltransferase: SU9_002450, SU9_009530, SU9_009430, SU9_027210.
  3-(3-Hydroxyphenyl)propanoic acid <=> 3-(2,3-Dihydroxyphenyl)propanoate. 3-(3-Hydroxyphenyl)propanoic acid + Oxygen + NADH + H+ <=> 3-(2,3-Dihydroxyphenyl)propanoate + H2O + NAD+ (R06786, EC 1.14.13.127). Catalysed by 3-(3-hydroxy-phenyl)propionate hydroxylase: SU9_014130.
  Phenylpropanoate <=> cis-3-(Carboxy-ethyl)-3,5-cyclo-hexadiene-1,2-diol. Phenylpropanoate + Oxygen + NADH + H+ <=> cis-3-(Carboxy-ethyl)-3,5-cyclo-hexadiene-1,2-diol + NAD+ (R06782, EC 1.14.12.19). Catalysed by 3-phenylpropionate/trans-cinnamate dioxygenase ferredoxin reductase component: SU9_008435, SU9_010170; 3-phenylpropionate/trans-cinnamate dioxygenase ferredoxin component: SU9_002695, SU9_003695, SU9_007505.
  cis-2-Chloro-4-carboxymethylenebut-2-en-1,4-olide <=> 2-Chloromaleylacetate. cis-2-Chloro-4-carboxymethylenebut-2-en-1,4-olide + H2O <=> 2-Chloromaleylacetate (R05511, EC 3.1.1.45). Catalysed by carboxymethylenebutenolidase: SU9_001020.
  trans-4-Carboxymethylenebut-2-en-4-olide <=> 2-Maleylacetate. trans-4-Carboxymethylenebut-2-en-4-olide + H2O <=> 2-Maleylacetate (R06838, EC 3.1.1.45). Catalysed by carboxymethylenebutenolidase: SU9_001020.
  2,5-Dichloro-carboxymethylenebut-2-en-4-olide <=> 2,5-Dichloro-4-oxohex-2-enedioate. 2,5-Dichloro-carboxymethylenebut-2-en-4-olide + H2O <=> 2,5-Dichloro-4-oxohex-2-enedioate (R06835, EC 3.1.1.45). Catalysed by carboxymethylenebutenolidase: SU9_001020.
  1-Hydroxymethylnaphthalene <=> 1-Naphthaldehyde. 1-Hydroxymethylnaphthalene + NAD+ <=> 1-Naphthaldehyde + NADH + H+ (R06917, EC 1.1.1.1). Catalysed by S-(hydroxymethyl)glutathione dehydrogenase / alcohol dehydrogenase: SU9_006400, SU9_009395; alcohol dehydrogenase, propanol-preferring: SU9_002300.
  (2-Naphthyl)methanol <=> 2-Naphthaldehyde. (2-Naphthyl)methanol + NAD+ <=> 2-Naphthaldehyde + NADH + H+ (R06927, EC 1.1.1.1). Catalysed by S-(hydroxymethyl)glutathione dehydrogenase / alcohol dehydrogenase: SU9_006400, SU9_009395; alcohol dehydrogenase, propanol-preferring: SU9_002300.
  Phenylacetonitrile <=> 2-Phenylacetamide. Phenylacetonitrile + H2O <=> 2-Phenylacetamide (R07854, EC 4.2.1.84). Catalysed by nitrile hydratase subunit alpha: SU9_008110.
  2-Phenylacetamide <=> Phenylacetic acid. 2-Phenylacetamide + H2O <=> Phenylacetic acid + Ammonia (R02540, EC 3.5.1.4). Catalysed by amidase: SU9_006360, SU9_028570.
  Bromoxynil <=> 3,5-Dibromo-4-hydroxybenzamide. Bromoxynil + H2O <=> 3,5-Dibromo-4-hydroxybenzamide (R07780, EC 4.2.1.84). Catalysed by nitrile hydratase subunit alpha: SU9_008110.
  Benzonitrile <=> Benzamide. Benzonitrile + H2O <=> Benzamide (R05596, EC 4.2.1.84). Catalysed by nitrile hydratase subunit alpha: SU9_008110.
  Benzamide <=> Benzoate. Benzamide + H2O <=> Benzoate + Ammonia (R05590, EC 3.5.1.4). Catalysed by amidase: SU9_006360, SU9_028570.
  Trinitrotoluene <=> 4-Hydroxylamino-2,6-dinitrotoluene. Trinitrotoluene + 2 NADPH + 2 H+ <=> 4-Hydroxylamino-2,6-dinitrotoluene + 2 NADP+ + H2O (R08014, EC 1.-.-.-). Catalysed by N-ethylmaleimide reductase: SU9_001375, SU9_011410.
  2,4-Diamino-6-nitrotoluene <=> 2,4-Diamino-6-hydroxylaminotoluene (R08034, EC 1.12.99.6). Catalysed by hydrogenase large subunit: SU9_031875; hydrogenase small subunit: SU9_031870.
  Trinitrotoluene <=> 4-Hydroxylamino-2,6-dinitrotoluene. Trinitrotoluene + 2 NADH + 2 H+ <=> 4-Hydroxylamino-2,6-dinitrotoluene + 2 NAD+ + H2O (R08017, EC 1.-.-.-). Catalysed by N-ethylmaleimide reductase: SU9_001375, SU9_011410.
  Trinitrotoluene <=> 2-Hydroxylamino-4,6-dinitrotoluene. Trinitrotoluene + 2 NADH + 2 H+ <=> 2-Hydroxylamino-4,6-dinitrotoluene + 2 NAD+ + H2O (R08042, EC 1.-.-.-). Catalysed by N-ethylmaleimide reductase: SU9_001375, SU9_011410.
  5-Fluoromuconolactone <=> 2-Maleylacetate. 5-Fluoromuconolactone + H2O <=> 2-Maleylacetate + Hydrofluoric acid (R08120, EC 3.1.1.45). Catalysed by carboxymethylenebutenolidase: SU9_001020.
  4-Fluoromuconolactone <=> 2-Maleylacetate. 4-Fluoromuconolactone + H2O <=> 2-Maleylacetate + Hydrofluoric acid (R08121, EC 3.1.1.45). Catalysed by carboxymethylenebutenolidase: SU9_001020.
  L-Fucose <=> L-Fucono-1,5-lactone. L-Fucose + NAD+ <=> L-Fucono-1,5-lactone + NADH + H+ (R08926, EC 1.1.1.122). Catalysed by D-threo-aldose 1-dehydrogenase: SU9_006095.
  L-Fucono-1,5-lactone <=> L-Fuconate. L-Fucono-1,5-lactone + H2O <=> L-Fuconate (R10689, EC 3.1.1.120). Catalysed by L-fucono-1,5-lactonase: SU9_006090.
  L-Fuconate <=> 2-Dehydro-3-deoxy-L-fuconate. L-Fuconate <=> 2-Dehydro-3-deoxy-L-fuconate + H2O (R03688, EC 4.2.1.68). Catalysed by L-fuconate dehydratase: SU9_006120.
  2,3,5-Trichlorodienelactone <=> 2,3,5-Trichloromaleylacetate. 2,3,5-Trichlorodienelactone + H2O <=> 2,3,5-Trichloromaleylacetate (R09136, EC 3.1.1.45). Catalysed by carboxymethylenebutenolidase: SU9_001020.
  3-Chloro-2-methyldienelactone <=> 3-Chloro-2-methylmaleylacetate. 3-Chloro-2-methyldienelactone + H2O <=> 3-Chloro-2-methylmaleylacetate (R09220, EC 3.1.1.45). Catalysed by carboxymethylenebutenolidase: SU9_001020.
  2-Chloro-5-methyl-cis-dienelactone <=> 2-Chloro-5-methylmaleylacetate. 2-Chloro-5-methyl-cis-dienelactone + H2O <=> 2-Chloro-5-methylmaleylacetate (R09222, EC 3.1.1.45). Catalysed by carboxymethylenebutenolidase: SU9_001020.
  1D-chiro-Inositol <=> 1-Keto-D-chiro-inositol. 1D-chiro-Inositol + NAD+ <=> 1-Keto-D-chiro-inositol + NADH + H+ (R09951, EC 1.1.1.369). Catalysed by myo-inositol 2-dehydrogenase / D-chiro-inositol 1-dehydrogenase: SU9_011625, SU9_011650.
  Methanesulfonic acid <=> Sulfite. Methanesulfonic acid + Reduced FMN + Oxygen <=> FMN + Sulfite + H2O + Formaldehyde (R10206, EC 1.14.14.34, 1.14.14.5). Catalysed by FMN reductase: ssuE (SU9_031495); alkanesulfonate monooxygenase: SU9_031485.
  2-Aminoethylphosphonate <=> Phosphonoacetaldehyde. 2-Aminoethylphosphonate + Oxygen + H2O <=> Phosphonoacetaldehyde + Ammonia + Hydrogen peroxide (R13389, EC 1.5.3.27). Catalysed by 2-(methylaminoethyl)phosphonate oxidase: SU9_012135.
  3,24-Dioxocholest-4-en-26-oyl-CoA <=> 3-Oxochol-4-en-24-oyl-CoA. 3,24-Dioxocholest-4-en-26-oyl-CoA + CoA <=> 3-Oxochol-4-en-24-oyl-CoA + Propanoyl-CoA (R13467, EC 2.3.1.16). Catalysed by acetyl-CoA acyltransferase: SU9_002450, SU9_009530, SU9_009430, SU9_027210.
  (22S)-Hydroxy-3-oxochol-4-en-24-oyl-CoA <=> 3,22-Dioxochol-4-en-24-oyl-CoA. (22S)-Hydroxy-3-oxochol-4-en-24-oyl-CoA + NAD+ <=> 3,22-Dioxochol-4-en-24-oyl-CoA + NADH + H+ (R13470, EC 1.1.1.-). Catalysed by (22S)-hydroxy-3-oxochol-4-en-24-oyl-CoA dehydrogenase: SU9_009390.
  3,22-Dioxochol-4-en-24-oyl-CoA <=> 3-Oxopregnene-20-carboxyl-CoA. 3,22-Dioxochol-4-en-24-oyl-CoA + CoA <=> 3-Oxopregnene-20-carboxyl-CoA + Acetyl-CoA (R13471, EC 2.3.1.16). Catalysed by acetyl-CoA acyltransferase: SU9_002450, SU9_009530, SU9_009430, SU9_027210.
  3-Oxo-4,17-pregnadiene-20-carboxyl-CoA <=> 17-Hydroxy-3-oxo-4-pregnene-20-carboxyl-CoA. 3-Oxo-4,17-pregnadiene-20-carboxyl-CoA + H2O <=> 17-Hydroxy-3-oxo-4-pregnene-20-carboxyl-CoA (R13473, EC 4.2.1.-). Catalysed by 3-oxo-4,17-pregnadiene-20-carboxyl-CoA hydratase alpha subunit: SU9_017815; 3-oxo-4,17-pregnadiene-20-carboxyl-CoA hydratase beta subunit: SU9_017825.
  17-Hydroxy-3-oxo-4-pregnene-20-carboxyl-CoA <=> Androstenedione. 17-Hydroxy-3-oxo-4-pregnene-20-carboxyl-CoA <=> Androstenedione + Propanoyl-CoA (R13474, EC 4.1.3.-). Catalysed by 17-hydroxy-3-oxo-4-pregnene-20-carboxyl-CoA lyase: SU9_017830.
  (2E)-3-[(3aS,4S,5R,7aS)-5-Hydroxy-7a-methyl-1-oxooctahydro-1H-inden-4-yl]prop-2-enoyl-CoA <=> 3-[(3aS,4S,5R,7aS)-5-Hydroxy-7a-methyl-1-oxooctahydro-1H-inden-4-yl]-3-hydroxypropanoyl-CoA. (2E)-3-[(3aS,4S,5R,7aS)-5-Hydroxy-7a-methyl-1-oxooctahydro-1H-inden-4-yl]prop-2-enoyl-CoA + H2O <=> 3-[(3aS,4S,5R,7aS)-5-Hydroxy-7a-methyl-1-oxooctahydro-1H-inden-4-yl]-3-hydroxypropanoyl-CoA (R13477, EC 4.2.1.-). Catalysed by enoyl-CoA hydratase: SU9_006370.
  3-[(3aS,4S,5R,7aS)-5-Hydroxy-7a-methyl-1-oxooctahydro-1H-inden-4-yl]-3-oxopropanoyl-CoA <=> (3aS,4S,5R,7aS)-5-Hydroxy-7a-methyl-1-oxooctahydro-1H-indene-4-carboxyl-CoA + Acetyl-CoA. 3-[(3aS,4S,5R,7aS)-5-Hydroxy-7a-methyl-1-oxooctahydro-1H-inden-4-yl]-3-oxopropanoyl-CoA + CoA <=> (3aS,4S,5R,7aS)-5-Hydroxy-7a-methyl-1-oxooctahydro-1H-indene-4-carboxyl-CoA + Acetyl-CoA (R13479, EC 2.3.1.16). Catalysed by acetyl-CoA acyltransferase: SU9_002450, SU9_009530, SU9_009430, SU9_027210.
  (3aS,4S,5R,7aS)-5-Hydroxy-7a-methyl-1-oxooctahydro-1H-indene-4-carboxyl-CoA <=> (7aS)-7a-Methyl-1,5-dioxo-2,3,5,6,7,7a-hexahydro-1H-indene-4-carboxyl-CoA (R13480). Catalysed by hydroxylacyl dehydrogenase: SU9_002455; acyl-CoA dehydrogenase: SU9_002445.
  (3R)-2-(2-carboxyethyl)-3-methyl-6-oxocyclohex-1-ene-1-carboxyl-CoA <=> 9-Carboxy-6-methyl-3,7-dioxononanoyl-CoA. (3R)-2-(2-carboxyethyl)-3-methyl-6-oxocyclohex-1-ene-1-carboxyl-CoA + H2O <=> 9-Carboxy-6-methyl-3,7-dioxononanoyl-CoA (R13482, EC 4.1.-.-). Catalysed by COCHEA-CoA hydrolase alpha subunit: SU9_002435; COCHEA-CoA hydrolase beta subunit: SU9_002440.
  9-Carboxy-6-methyl-3,7-dioxononanoyl-CoA <=> 7-Carboxy-4-methyl-5-oxoheptanoyl-CoA. 9-Carboxy-6-methyl-3,7-dioxononanoyl-CoA + CoA <=> 7-Carboxy-4-methyl-5-oxoheptanoyl-CoA + Acetyl-CoA (R13483, EC 2.3.1.16). Catalysed by acetyl-CoA acyltransferase: SU9_002450, SU9_009530, SU9_009430, SU9_027210.

Other genes on the map
  SU9_029240: CoA transferase [K01796; EC 5.1.99.4]
  sfnG (SU9_031505): dimethyl sulfone monooxygenase SfnG [K17228; EC 1.14.14.35]
  SU9_009400: MaoC family dehydratase N-terminal domain-containing protein [K28218; EC 4.2.1.-]
  SU9_014420: acyl-CoA dehydrogenase family protein [K28222; EC 1.3.99.-]
  SU9_002420: SDR family oxidoreductase [K28225; EC 1.1.-.-]
  SU9_002430: enoyl-CoA hydratase family protein [K28227; EC 4.1.-.-]
  SU9_002460: acyl-CoA dehydrogenase family protein [K28230; EC 1.3.99.-]
  SU9_002465: acyl-CoA/acyl-ACP dehydrogenase [K28231; EC 1.3.99.-]

Modules complete in this genome
  Ectoine biosynthesis, aspartate => ectoine (M00033)
  Pentose phosphate pathway (Pentose phosphate cycle) (M00004)
  Pentose phosphate pathway, oxidative phase, glucose-6P => ribulose-5P (M00006)
  Pentose phosphate pathway, non-oxidative phase, fructose-6P => ribose-5P (M00007)
  Assimilatory sulfate reduction, sulfate => H2S (M00176)
  Phosphate acetyltransferase-acetate kinase pathway, acetyl-CoA => acetate (M00579)
  CAM (Crassulacean acid metabolism), dark (M00168)
